Transport, periplasmatic in Escherichia coli SWW33 (part 3 of 5)
Subsystem of AGORA2 Escherichia coli SWW33, a genome-scale metabolic model of Escherichia coli SWW33, version 2.01. It holds 1124 reactions.

441. Deoxyuridine diffusion extracellular to periplasm
   Deoxyuridine [extracellular space] ⇌ Deoxyuridine [periplasm]

442. deoxyuridine transport in via proton symport, periplasmatic
   Deoxyuridine [periplasm] + H+ [periplasm] → Deoxyuridine [cytosol] + H+ [cytosol]

443. Dextrorphan O-Glucuronide diffusion extracellular to periplasm
   Dextrorphan O-Glucuronide [extracellular space] ⇌ Dextrorphan O-Glucuronide [periplasm]

444. Glucuronate transport in via proton symport Dextrorphan O-Glucuronide, periplasmatic
   Dextrorphan O-Glucuronide [periplasm] + H+ [periplasm] → Dextrorphan O-Glucuronide [cytosol] + H+ [cytosol]

445. beta-glucuronidase reaction product export Dextrorphan, periplasmatic
   Dextrorphan [cytosol] → Dextrorphan [periplasm]

446. Dextrorphan diffusion extracellular to periplasm
   Dextrorphan [extracellular space] ⇌ Dextrorphan [periplasm]

447. Efavirenz Glucuronide diffusion extracellular to periplasm
   Efavirenz Glucuronide [extracellular space] ⇌ Efavirenz Glucuronide [periplasm]

448. Glucuronate transport in via proton symport Efavirenz Glucuronide, periplasmatic
   Efavirenz Glucuronide [periplasm] + H+ [periplasm] → Efavirenz Glucuronide [cytosol] + H+ [cytosol]

449. beta-glucuronidase reaction product export Efavirenz, periplasmatic
   Efavirenz [cytosol] → Efavirenz [periplasm]

450. Efavirenz diffusion extracellular to periplasm
   Efavirenz [extracellular space] ⇌ Efavirenz [periplasm]

451. Eltrombopag Glucuronide (M2) diffusion extracellular to periplasm
   Eltrombopag Glucuronide (M2) [extracellular space] ⇌ Eltrombopag Glucuronide (M2) [periplasm]

452. Glucuronate transport in via proton symport Eltrombopag Glucuronide (M2), periplasmatic
   Eltrombopag Glucuronide (M2) [periplasm] + H+ [periplasm] → Eltrombopag Glucuronide (M2) [cytosol] + H+ [cytosol]

453. Eltrombopag M3 (Glucuronide Conjugate) diffusion extracellular to periplasm
   Eltrombopag M3 (Glucuronide Conjugate) [extracellular space] ⇌ Eltrombopag M3 (Glucuronide Conjugate) [periplasm]

454. Glucuronate transport in via proton symport Eltrombopag M3 (Glucuronide Conjugate), periplasmatic
   Eltrombopag M3 (Glucuronide Conjugate) [periplasm] + H+ [periplasm] → Eltrombopag M3 (Glucuronide Conjugate) [cytosol] + H+ [cytosol]

455. Eltrombopag M4 (Glucuronide Conjugate) diffusion extracellular to periplasm
   Eltrombopag M4 (Glucuronide Conjugate) [extracellular space] ⇌ Eltrombopag M4 (Glucuronide Conjugate) [periplasm]

456. Glucuronate transport in via proton symport Eltrombopag M4 (Glucuronide Conjugate), periplasmatic
   Eltrombopag M4 (Glucuronide Conjugate) [periplasm] + H+ [periplasm] → Eltrombopag M4 (Glucuronide Conjugate) [cytosol] + H+ [cytosol]

457. beta-glucuronidase reaction product export Eltrombopag, periplasmatic
   Eltrombopag [cytosol] → Eltrombopag [periplasm]

458. Eltrombopag diffusion extracellular to periplasm
   Eltrombopag [extracellular space] ⇌ Eltrombopag [periplasm]

459. 17beta-estradiol 3-glucosiduronic acid diffusion extracellular to periplasm
   17beta-estradiol 3-glucosiduronic acid [extracellular space] ⇌ 17beta-estradiol 3-glucosiduronic acid [periplasm]

460. Glucuronate transport in via proton symport estradiol-17-glucuronide, periplasmatic
   17beta-estradiol 3-glucosiduronic acid [periplasm] + H+ [periplasm] → 17beta-estradiol 3-glucosiduronic acid [cytosol] + H+ [cytosol]

461. beta-glucuronidase reaction product export estradiol, periplasmatic
   Estradiol c [cytosol] → Estradiol c [periplasm]

462. estradiol diffusion extracellular to periplasm
   Estradiol c [extracellular space] ⇌ Estradiol c [periplasm]

463. 16-Glucuronide-estriol diffusion extracellular to periplasm
   16-Glucuronide-estriol [extracellular space] ⇌ 16-Glucuronide-estriol [periplasm]

464. Glucuronate transport in via proton symport estriol-16-glucuronide, periplasmatic
   16-Glucuronide-estriol [periplasm] + H+ [periplasm] → 16-Glucuronide-estriol [cytosol] + H+ [cytosol]

465. beta-glucuronidase reaction product export estriol, periplasmatic
   Estriol c [cytosol] → Estriol c [periplasm]

466. estriol diffusion extracellular to periplasm
   Estriol c [extracellular space] ⇌ Estriol c [periplasm]

467. estrone 3-glucosiduronic acid diffusion extracellular to periplasm
   estrone 3-glucosiduronic acid [extracellular space] ⇌ estrone 3-glucosiduronic acid [periplasm]

468. Glucuronate transport in via proton symport Estrone-3-glucuronide, periplasmatic
   estrone 3-glucosiduronic acid [periplasm] + H+ [periplasm] → estrone 3-glucosiduronic acid [cytosol] + H+ [cytosol]

469. estrone diffusion extracellular to periplasm
   Estrone cytosol [extracellular space] ⇌ Estrone cytosol [periplasm]

470. beta-glucuronidase reaction product export estrone, periplasmatic
   Estrone cytosol [cytosol] → Estrone cytosol [periplasm]

471. etha[c] diffusion extracellular to periplasm
   Ethanolamine [extracellular space] ⇌ Ethanolamine [periplasm]

472. Ethanolamine transport in via proton symport, periplasmatic
   Ethanolamine [periplasm] + H+ [periplasm] → Ethanolamine [cytosol] + H+ [cytosol]

473. ethanesulfonate diffusion extracellular to periplasm
   ethanesulfonate [extracellular space] ⇌ ethanesulfonate [periplasm]

474. ethanesulfonate transport via ABC system, periplasmatic
   ATP [cytosol] + ethanesulfonate [periplasm] + H2O [cytosol] → ADP [cytosol] + ethanesulfonate [cytosol] + H+ [cytosol] + phosphate [cytosol]

475. ethanol diffusion extracellular to periplasm
   Ethanol [extracellular space] ⇌ Ethanol [periplasm]

476. ethanol reversible transport via proton symport, periplasmatic
   Ethanol [periplasm] + H+ [periplasm] ⇌ Ethanol [cytosol] + H+ [cytosol]

477. Ezetimibe Glucuronide diffusion extracellular to periplasm
   Ezetimibe Glucuronide [extracellular space] ⇌ Ezetimibe Glucuronide [periplasm]

478. Glucuronate transport in via proton symport Ezetimibe Glucuronide, periplasmatic
   Ezetimibe Glucuronide [periplasm] + H+ [periplasm] → Ezetimibe Glucuronide [cytosol] + H+ [cytosol]

479. beta-glucuronidase reaction product export Ezetimibe, periplasmatic
   Ezetimibe [cytosol] → Ezetimibe [periplasm]

480. Ezetimibe diffusion extracellular to periplasm
   Ezetimibe [extracellular space] ⇌ Ezetimibe [periplasm]

481. formaldehyde diffusion extracellular to periplasm
   formaldehyde [extracellular space] ⇌ formaldehyde [periplasm]

482. Free Diffusion, periplasmatic
   formaldehyde [periplasm] ⇌ formaldehyde [cytosol]

483. 5-Fluorocytosine diffusion extracellular to periplasm
   5-Fluorocytosine [extracellular space] ⇌ 5-Fluorocytosine [periplasm]

484. 5-fluorocytosine transport via Faciliated Diffusion, periplasmatic
   5-Fluorocytosine [periplasm] ⇌ 5-Fluorocytosine [cytosol]

485. Fe2+ diffusion extracellular to periplasm
   Fe2+ [extracellular space] ⇌ Fe2+ [periplasm]

486. iron (II) transport via ABC system, periplasmatic
   ATP [cytosol] + Fe2+ [periplasm] + H2O [cytosol] → ADP [cytosol] + Fe2+ [cytosol] + H+ [cytosol] + phosphate [cytosol]

487. Fe3+ diffusion extracellular to periplasm
   Fe3+ [extracellular space] ⇌ Fe3+ [periplasm]

488. iron (III) transport via ABC system, periplasmatic, EC 3.6.3.30
   ATP [cytosol] + Fe3+ [periplasm] + H2O [cytosol] → ADP [cytosol] + Fe3+ [cytosol] + H+ [cytosol] + phosphate [cytosol]

489. iron III transport, periplasmatic
   Fe3+ [periplasm] → Fe3+ [cytosol]

490. Ferrichrome diffusion extracellular to periplasm
   Ferrichrome [extracellular space] ⇌ Ferrichrome [periplasm]

491. Ferrichrome transport via ABC module, periplasmatic, EC 3.6.3.34
   ATP [cytosol] + Ferrichrome [periplasm] + H2O [cytosol] → ADP [cytosol] + Ferrichrome [cytosol] + H+ [cytosol] + phosphate [cytosol]

492. Folate secretion, periplasmatic
   Folate [cytosol] → Folate [periplasm]

493. Folate diffusion extracellular to periplasm
   Folate [extracellular space] ⇌ Folate [periplasm]

494. Formate diffusion extracellular to periplasm
   Formate [extracellular space] ⇌ Formate [periplasm]

495. formate transport via diffusion, periplasmatic
   Formate [periplasm] ⇌ Formate [cytosol]

496. D-Fructuronate diffusion extracellular to periplasm
   D-Fructuronate [extracellular space] ⇌ D-Fructuronate [periplasm]

497. D-fructuronate transport via proton symport, reversible, periplasmatic
   D-Fructuronate [periplasm] + H+ [periplasm] ⇌ D-Fructuronate [cytosol] + H+ [cytosol]

498. D-Fructose diffusion extracellular to periplasm
   D-Fructose [extracellular space] ⇌ D-Fructose [periplasm]

499. D-fructose transport via PEP:Pyr PTS, periplasmatic
   D-Fructose [periplasm] + Phosphoenolpyruvate [cytosol] → D-Fructose 1-phosphate [cytosol] + Pyruvate [cytosol]

500. L-Fucose 1-phosphate diffusion extracellular to periplasm
   L-Fucose 1-phosphate [extracellular space] ⇌ L-Fucose 1-phosphate [periplasm]

501. Fucose 1-phosphate transport via phosphate antiport, periplasmatic
   L-Fucose 1-phosphate [periplasm] + 2 phosphate [cytosol] ⇌ L-Fucose 1-phosphate [cytosol] + 2 phosphate [periplasm]

502. Fumarate diffusion extracellular to periplasm
   Fumarate [extracellular space] ⇌ Fumarate [periplasm]

503. Fumarate transport via proton symport (2 H), periplasmatic
   Fumarate [periplasm] + 2 H+ [periplasm] → Fumarate [cytosol] + 2 H+ [cytosol]

504. Fumarate transport via diffusion, periplasmatic
   Fumarate [cytosol] ⇌ Fumarate [periplasm]

505. fumarate irreversible transport via symport, periplasmatic
   Fumarate [periplasm] + H+ [periplasm] → Fumarate [cytosol] + H+ [cytosol]

506. fluvstatin-glucuronide diffusion extracellular to periplasm
   fluvstatin-glucuronide [extracellular space] ⇌ fluvstatin-glucuronide [periplasm]

507. Glucuronate transport in via proton symport fluvstatin-glucuronide, periplasmatic
   fluvstatin-glucuronide [periplasm] + H+ [periplasm] → fluvstatin-glucuronide [cytosol] + H+ [cytosol]

508. des-isopropyl-dihydro-fluvastatin-tetranor-glucuronide diffusion extracellular to periplasm
   des-isopropyl-dihydro-fluvastatin-tetranor-glucuronide [extracellular space] ⇌ des-isopropyl-dihydro-fluvastatin-tetranor-glucuronide [periplasm]

509. Glucuronate transport in via proton symport des-isopropyl-dihydro-fluvastatin-tetranor-glucuronide, periplasmatic
   des-isopropyl-dihydro-fluvastatin-tetranor-glucuronide [periplasm] + H+ [periplasm] → des-isopropyl-dihydro-fluvastatin-tetranor-glucuronide [cytosol] + H+ [cytosol]

510. beta-glucuronidase reaction product export des-isopropyl-dihydro-fluvastatin-tetranor, periplasmatic
   des-isopropyl-dihydro-fluvastatin-tetranor [cytosol] → des-isopropyl-dihydro-fluvastatin-tetranor [periplasm]

511. des-isopropyl-dihydro-fluvastatin-tetranor diffusion extracellular to periplasm
   des-isopropyl-dihydro-fluvastatin-tetranor [extracellular space] ⇌ des-isopropyl-dihydro-fluvastatin-tetranor [periplasm]

512. beta-glucuronidase reaction product export fluvastatin, periplasmatic
   fluvastatin [cytosol] → fluvastatin [periplasm]

513. fluvastatin diffusion extracellular to periplasm
   fluvastatin [extracellular space] ⇌ fluvastatin [periplasm]

514. D-Glucose 6-phosphate diffusion extracellular to periplasm
   D-Glucose 6-phosphate [extracellular space] ⇌ D-Glucose 6-phosphate [periplasm]

515. Glucose-6-phosphate transport via phosphate antiport, periplasmatic
   D-Glucose 6-phosphate [periplasm] + 2 phosphate [cytosol] → D-Glucose 6-phosphate [cytosol] + 2 phosphate [periplasm]

516. D-Galactonate diffusion extracellular to periplasm
   D-Galactonate [extracellular space] ⇌ D-Galactonate [periplasm]

517. D-galactonate transport via proton symport, reversible, periplasmatic
   D-Galactonate [periplasm] + H+ [periplasm] ⇌ D-Galactonate [cytosol] + H+ [cytosol]

518. D-Galactarate diffusion extracellular to periplasm
   D-Galactarate [extracellular space] ⇌ D-Galactarate [periplasm]

519. galactarate transport in via proton symport, periplasmatic
   D-Galactarate [periplasm] + H+ [periplasm] ⇌ D-Galactarate [cytosol] + H+ [cytosol]

520. galactitol diffusion extracellular to periplasm
   galactitol [extracellular space] ⇌ galactitol [periplasm]

521. Galactitol transport via PEP:Pyr PTS, periplasmatic
   galactitol [periplasm] + Phosphoenolpyruvate [cytosol] → Galactitol 1-phosphate [cytosol] + Pyruvate [cytosol]

522. galacturonate transport in via proton symport, periplasmatic
   D-Galacturonate [cytosol] + H+ [cytosol] ⇌ D-Galacturonate [periplasm] + H+ [periplasm]

523. D-Galacturonate diffusion extracellular to periplasm
   D-Galacturonate [extracellular space] ⇌ D-Galacturonate [periplasm]

524. D-Galactose diffusion extracellular to periplasm
   D-Galactose [extracellular space] ⇌ D-Galactose [periplasm]

525. D-galactose transport via ABC system, periplasmatic, EC 3.6.3.17
   ATP [cytosol] + D-Galactose [periplasm] + H2O [cytosol] → ADP [cytosol] + D-Galactose [cytosol] + H+ [cytosol] + phosphate [cytosol]

526. Galactose Transport (Uniport), periplasmatic
   D-Galactose [periplasm] ⇌ D-Galactose [cytosol]

527. D-Galactose Transport via Proton Symport, periplasmatic
   D-Galactose [periplasm] + 2 H+ [periplasm] → D-Galactose [cytosol] + 2 H+ [cytosol]

528. D-Glucosamine diffusion extracellular to periplasm
   D-Glucosamine [extracellular space] ⇌ D-Glucosamine [periplasm]

529. D-glucosamine transport via PEP:Pyr PTS, periplasmatic
   D-Glucosamine [periplasm] + Phosphoenolpyruvate [cytosol] → D-Glucosamine 6-phosphate [cytosol] + Pyruvate [cytosol]

530. gamma-butyrobetaine transport, periplasmatic
   gamma-butyrobetaine [cytosol] → gamma-butyrobetaine [periplasm]

531. glucuronide-conjugate of 3-methoxy-acetaminophen diffusion extracellular to periplasm
   glucuronide-conjugate of 3-methoxy-acetaminophen [extracellular space] ⇌ glucuronide-conjugate of 3-methoxy-acetaminophen [periplasm]

532. Glucuronate transport in via proton symport glucuronide-conjugate of 3-methoxy-acetaminophen, periplasmatic
   glucuronide-conjugate of 3-methoxy-acetaminophen [periplasm] + H+ [periplasm] → glucuronide-conjugate of 3-methoxy-acetaminophen [cytosol] + H+ [cytosol]

533. D-gluconate diffusion extracellular to periplasm
   D-gluconate [extracellular space] ⇌ D-gluconate [periplasm]

534. D-gluconate transport via proton symport, reversible, periplasmatic
   D-gluconate [periplasm] + H+ [periplasm] ⇌ D-gluconate [cytosol] + H+ [cytosol]

535. D-glucarate(2-) diffusion extracellular to periplasm
   D-glucarate(2-) [extracellular space] ⇌ D-glucarate(2-) [periplasm]

536. glucarate transport in via proton symport, periplasmatic
   D-glucarate(2-) [periplasm] + H+ [periplasm] ⇌ D-glucarate(2-) [cytosol] + H+ [cytosol]

537. D-glucuronate diffusion extracellular to periplasm
   D-glucuronate [extracellular space] ⇌ D-glucuronate [periplasm]

538. glucuronate transport in via proton symport, periplasmatic
   D-glucuronate [periplasm] + H+ [periplasm] ⇌ D-glucuronate [cytosol] + H+ [cytosol]

539. D-glucose diffusion extracellular to periplasm
   D-glucose [extracellular space] ⇌ D-glucose [periplasm]

540. D-glucose transport via ABC system, periplasmatic, EC 3.6.3.17
   ATP [cytosol] + D-glucose [periplasm] + H2O [cytosol] → ADP [cytosol] + D-glucose [cytosol] + H+ [cytosol] + phosphate [cytosol]

541. D-glucose transport via PEP:Pyr PTS, periplasmatic
   D-glucose [periplasm] + Phosphoenolpyruvate [cytosol] → D-Glucose 6-phosphate [cytosol] + Pyruvate [cytosol]

542. D-glucose transport in via proton symport, periplasmatic
   D-glucose [periplasm] + H+ [periplasm] → D-glucose [cytosol] + H+ [cytosol]

543. L-glutamine diffusion extracellular to periplasm
   L-glutamine [extracellular space] ⇌ L-glutamine [periplasm]

544. L-glutamine transport via ABC system, periplasmatic, EC 3.6.3.21
   ATP [cytosol] + L-glutamine [periplasm] + H2O [cytosol] → ADP [cytosol] + L-glutamine [cytosol] + H+ [cytosol] + phosphate [cytosol]

545. L-glutamine reversible transport via proton symport, periplasmatic
   L-glutamine [periplasm] + H+ [periplasm] ⇌ L-glutamine [cytosol] + H+ [cytosol]

546. Galantamine Glucuronide diffusion extracellular to periplasm
   Galantamine Glucuronide [extracellular space] ⇌ Galantamine Glucuronide [periplasm]

547. Glucuronate transport in via proton symport Galantamine Glucuronide, periplasmatic
   Galantamine Glucuronide [periplasm] + H+ [periplasm] → Galantamine Glucuronide [cytosol] + H+ [cytosol]

548. beta-glucuronidase reaction product export Galantamine, periplasmatic
   Galantamine [cytosol] → Galantamine [periplasm]

549. Galantamine diffusion extracellular to periplasm
   Galantamine [extracellular space] ⇌ Galantamine [periplasm]

550. L-glutamate diffusion extracellular to periplasm
   L-glutamate [extracellular space] ⇌ L-glutamate [periplasm]

551. L-glutamate transport via ABC system, periplasmatic, EC 3.6.3.21
   ATP [cytosol] + L-glutamate [periplasm] + H2O [cytosol] → ADP [cytosol] + L-glutamate [cytosol] + H+ [cytosol] + phosphate [cytosol]

552. L-glutamate transport in via proton symport, periplasmatic
   L-glutamate [periplasm] + H+ [periplasm] → L-glutamate [cytosol] + H+ [cytosol]

553. Major Facilitator (Mfs) Tcdb:2.A.18.6.3, periplasmatic
   L-glutamate [periplasm] + Sodium [periplasm] → L-glutamate [cytosol] + Sodium [cytosol]

554. Glycyl-L-asparagine diffusion extracellular to periplasm
   Glycyl-L-asparagine [extracellular space] ⇌ Glycyl-L-asparagine [periplasm]

555. Glycyl-L-asparagine transport via ABC system, periplasmatic
   ATP [cytosol] + Glycyl-L-asparagine [periplasm] + H2O [cytosol] → ADP [cytosol] + Glycyl-L-asparagine [cytosol] + H+ [cytosol] + phosphate [cytosol]

556. Glycyl-L-aspartate diffusion extracellular to periplasm
   Glycyl-L-aspartate [extracellular space] ⇌ Glycyl-L-aspartate [periplasm]

557. Glycyl-L-aspartate transport via ABC system, periplasmatic
   ATP [cytosol] + Glycyl-L-aspartate [periplasm] + H2O [cytosol] → ADP [cytosol] + Glycyl-L-aspartate [cytosol] + H+ [cytosol] + phosphate [cytosol]

558. glycine betaine diffusion extracellular to periplasm
   glycine betaine [extracellular space] ⇌ glycine betaine [periplasm]

559. Glycine betaine transport via ABC system, periplasmatic
   ATP [cytosol] + glycine betaine [periplasm] + H2O [cytosol] → ADP [cytosol] + glycine betaine [cytosol] + H+ [cytosol] + phosphate [cytosol]

560. Glycine betaine transport via proton symport, reversible, periplasmatic
   glycine betaine [periplasm] + H+ [periplasm] ⇌ glycine betaine [cytosol] + H+ [cytosol]

561. Glycerol 3-phosphate diffusion extracellular to periplasm
   Glycerol 3-phosphate [extracellular space] ⇌ Glycerol 3-phosphate [periplasm]

562. sn-Glycerol 3-phosphate transport via ABC system, periplasmatic, EC 3.6.3.20
   ATP [cytosol] + Glycerol 3-phosphate [periplasm] + H2O [cytosol] → ADP [cytosol] + Glycerol 3-phosphate [cytosol] + H+ [cytosol] + phosphate [cytosol]

563. glycerol-3-phosphate transport in via proton symport irreversible, periplasmatic
   Glycerol 3-phosphate [periplasm] + H+ [periplasm] → Glycerol 3-phosphate [cytosol] + H+ [cytosol]

564. glycolate diffusion extracellular to periplasm
   glycolate [extracellular space] ⇌ glycolate [periplasm]

565. glycolate transport via proton symport, reversible, periplasmatic
   glycolate [periplasm] + H+ [periplasm] ⇌ glycolate [cytosol] + H+ [cytosol]

566. Gly-Cys diffusion extracellular to periplasm
   Gly-Cys [extracellular space] ⇌ Gly-Cys [periplasm]

567. Gly-Cys ABC transporter, periplasmatic
   ATP [cytosol] + Gly-Cys [periplasm] + H2O [cytosol] → ADP [cytosol] + Gly-Cys [cytosol] + H+ [cytosol] + phosphate [cytosol]

568. Glycerol diffusion extracellular to periplasm
   Glycerol [extracellular space] ⇌ Glycerol [periplasm]

569. Glycerol Transport via Channel, periplasmatic
   Glycerol [cytosol] ⇌ Glycerol [periplasm]

570. Glycyl-L-glutamine diffusion extracellular to periplasm
   Glycyl-L-glutamine [extracellular space] ⇌ Glycyl-L-glutamine [periplasm]

571. Glycyl-L-glutamine transport via ABC system, periplasmatic
   ATP [cytosol] + Glycyl-L-glutamine [periplasm] + H2O [cytosol] → ADP [cytosol] + Glycyl-L-glutamine [cytosol] + H+ [cytosol] + phosphate [cytosol]

572. Glycyl-L-glutamate diffusion extracellular to periplasm
   Glycyl-L-glutamate [extracellular space] ⇌ Glycyl-L-glutamate [periplasm]

573. Glycyl-L-glutamate transport via ABC system, periplasmatic
   ATP [cytosol] + Glycyl-L-glutamate [periplasm] + H2O [cytosol] → ADP [cytosol] + Glycyl-L-glutamate [cytosol] + H+ [cytosol] + phosphate [cytosol]

574. Glycylleucine diffusion extracellular to periplasm
   Glycylleucine [extracellular space] ⇌ Glycylleucine [periplasm]

575. Transport of Glycylleucine by the Apical Pept1 Amino Acid Transporters, periplasmatic
   Glycylleucine [periplasm] + H+ [periplasm] → Glycylleucine [cytosol] + H+ [cytosol]

576. Glycyl-L-methionine diffusion extracellular to periplasm
   Glycyl-L-methionine [extracellular space] ⇌ Glycyl-L-methionine [periplasm]

577. Glycyl-L-methionine transport via ABC system, periplasmatic
   ATP [cytosol] + Glycyl-L-methionine [periplasm] + H2O [cytosol] → ADP [cytosol] + Glycyl-L-methionine [cytosol] + H+ [cytosol] + phosphate [cytosol]

578. Glycylphenylalanine diffusion extracellular to periplasm
   Glycylphenylalanine [extracellular space] ⇌ Glycylphenylalanine [periplasm]

579. Glycyl-L-phenylalanine transport via ABC system, periplasmatic
   ATP [cytosol] + Glycylphenylalanine [periplasm] + H2O [cytosol] → ADP [cytosol] + Glycylphenylalanine [cytosol] + H+ [cytosol] + phosphate [cytosol]

580. Glycylproline diffusion extracellular to periplasm
   Glycylproline [extracellular space] ⇌ Glycylproline [periplasm]

581. Glycyl-L-proline transport via ABC system, periplasmatic
   ATP [cytosol] + Glycylproline [periplasm] + H2O [cytosol] → ADP [cytosol] + Glycylproline [cytosol] + H+ [cytosol] + phosphate [cytosol]

582. Glycyl-L-tyrosine diffusion extracellular to periplasm
   Glycyl-L-tyrosine [extracellular space] ⇌ Glycyl-L-tyrosine [periplasm]

583. Glycyl-L-tyrosine transport via ABC system, periplasmatic
   ATP [cytosol] + Glycyl-L-tyrosine [periplasm] + H2O [cytosol] → ADP [cytosol] + Glycyl-L-tyrosine [cytosol] + H+ [cytosol] + phosphate [cytosol]

584. Glycine diffusion extracellular to periplasm
   Glycine [extracellular space] ⇌ Glycine [periplasm]

585. Glycine Reversible Transport via Proton Symport, periplasmatic
   Glycine [periplasm] + H+ [periplasm] ⇌ Glycine [cytosol] + H+ [cytosol]

586. Gemfibrozil 1-O-Beta-Glucuronide diffusion extracellular to periplasm
   Gemfibrozil 1-O-Beta-Glucuronide [extracellular space] ⇌ Gemfibrozil 1-O-Beta-Glucuronide [periplasm]

587. Glucuronate transport in via proton symport Gemfibrozil 1-O-Beta-Glucuronide, periplasmatic
   Gemfibrozil 1-O-Beta-Glucuronide [periplasm] + H+ [periplasm] → Gemfibrozil 1-O-Beta-Glucuronide [cytosol] + H+ [cytosol]

588. M3 Glucuronide diffusion extracellular to periplasm
   M3 Glucuronide [extracellular space] ⇌ M3 Glucuronide [periplasm]

589. Glucuronate transport in via proton symport M3 Glucuronide, periplasmatic
   M3 Glucuronide [periplasm] + H+ [periplasm] → M3 Glucuronide [cytosol] + H+ [cytosol]

590. beta-glucuronidase reaction product export Gemfibrozil M3 (Benzoic Acid Metabolite), periplasmatic
   Gemfibrozil M3 (Benzoic Acid Metabolite) [cytosol] → Gemfibrozil M3 (Benzoic Acid Metabolite) [periplasm]

591. Gemfibrozil M3 (Benzoic Acid Metabolite) diffusion extracellular to periplasm
   Gemfibrozil M3 (Benzoic Acid Metabolite) [extracellular space] ⇌ Gemfibrozil M3 (Benzoic Acid Metabolite) [periplasm]

592. M2 Glucuronide diffusion extracellular to periplasm
   M2 Glucuronide [extracellular space] ⇌ M2 Glucuronide [periplasm]

593. Glucuronate transport in via proton symport M2 Glucuronide, periplasmatic
   M2 Glucuronide [periplasm] + H+ [periplasm] → M2 Glucuronide [cytosol] + H+ [cytosol]

594. beta-glucuronidase reaction product export Gemfibrozil M2 (Benzyl Alcohol Metabolite), periplasmatic
   Gemfibrozil M2 (Benzyl Alcohol Metabolite) [cytosol] → Gemfibrozil M2 (Benzyl Alcohol Metabolite) [periplasm]

595. Gemfibrozil M2 (Benzyl Alcohol Metabolite) diffusion extracellular to periplasm
   Gemfibrozil M2 (Benzyl Alcohol Metabolite) [extracellular space] ⇌ Gemfibrozil M2 (Benzyl Alcohol Metabolite) [periplasm]

596. M1 Glucuronide diffusion extracellular to periplasm
   M1 Glucuronide [extracellular space] ⇌ M1 Glucuronide [periplasm]

597. Glucuronate transport in via proton symport M1 Glucuronide, periplasmatic
   M1 Glucuronide [periplasm] + H+ [periplasm] → M1 Glucuronide [cytosol] + H+ [cytosol]

598. beta-glucuronidase reaction product export Gemfibrozil M1 (4-Ring Hydroxylated Metabolite), periplasmatic
   Gemfibrozil M1 (4-Ring Hydroxylated Metabolite) [cytosol] → Gemfibrozil M1 (4-Ring Hydroxylated Metabolite) [periplasm]

599. Gemfibrozil M1 (4-Ring Hydroxylated Metabolite) diffusion extracellular to periplasm
   Gemfibrozil M1 (4-Ring Hydroxylated Metabolite) [extracellular space] ⇌ Gemfibrozil M1 (4-Ring Hydroxylated Metabolite) [periplasm]

600. beta-glucuronidase reaction product export Gemfibrozil, periplasmatic
   Gemfibrozil [cytosol] → Gemfibrozil [periplasm]

601. Gemfibrozil diffusion extracellular to periplasm
   Gemfibrozil [extracellular space] ⇌ Gemfibrozil [periplasm]

602. Guanosine diffusion extracellular to periplasm
   Guanosine [extracellular space] ⇌ Guanosine [periplasm]

603. Guanosine Transport in via Proton Symport Reversible, periplasmatic
   Guanosine [periplasm] + H+ [periplasm] ⇌ Guanosine [cytosol] + H+ [cytosol]

604. glucuronide-thiomethyl-acetaminophen conjugate diffusion extracellular to periplasm
   glucuronide-thiomethyl-acetaminophen conjugate [extracellular space] ⇌ glucuronide-thiomethyl-acetaminophen conjugate [periplasm]

605. Glucuronate transport in via proton symport glucuronide-thiomethyl-acetaminophen conjugate, periplasmatic
   glucuronide-thiomethyl-acetaminophen conjugate [periplasm] + H+ [periplasm] → glucuronide-thiomethyl-acetaminophen conjugate [cytosol] + H+ [cytosol]

606. Water diffusion extracellular to periplasm
   H2O [extracellular space] ⇌ H2O [periplasm]

607. H2O Transport via Diffusion, periplasmatic
   H2O [periplasm] ⇌ H2O [cytosol]

608. hydrogen transport, periplasmatic
   Hydrogen [cytosol] ⇌ Hydrogen [periplasm]

609. Hydrogen diffusion extracellular to periplasm
   Hydrogen [extracellular space] ⇌ Hydrogen [periplasm]

610. Hexadecanoate (n-C16:0) diffusion extracellular to periplasm
   Hexadecanoate (n-C16:0) [extracellular space] ⇌ Hexadecanoate (n-C16:0) [periplasm]

611. Hexadecanoate transport via proton symport, periplasmatic
   H+ [periplasm] + Hexadecanoate (n-C16:0) [periplasm] → H+ [cytosol] + Hexadecanoate (n-C16:0) [cytosol]

612. hexanesulfonate diffusion extracellular to periplasm
   hexanesulfonate [extracellular space] ⇌ hexanesulfonate [periplasm]

613. hexanesulfonate transport via ABC system, periplasmatic
   ATP [cytosol] + H2O [cytosol] + hexanesulfonate [periplasm] → ADP [cytosol] + H+ [cytosol] + hexanesulfonate [cytosol] + phosphate [cytosol]

614. Mercury (Hg+2) ABC transporter, periplasmatic
   ATP [cytosol] + H2O [cytosol] + Hg2+ [cytosol] → ADP [cytosol] + H+ [cytosol] + Hg2+ [periplasm] + phosphate [cytosol]

615. Hg2+ diffusion extracellular to periplasm
   Hg2+ [extracellular space] ⇌ Hg2+ [periplasm]

616. L-histidine diffusion extracellular to periplasm
   L-histidine [extracellular space] ⇌ L-histidine [periplasm]

617. Transport of L-Histidine by Y+ Transporter, periplasmatic
   L-histidine [cytosol] ⇌ L-histidine [periplasm]

618. L-histidine transport via ABC system, periplasmatic, EC 3.6.3.21
   ATP [cytosol] + H2O [cytosol] + L-histidine [periplasm] → ADP [cytosol] + H+ [cytosol] + L-histidine [cytosol] + phosphate [cytosol]

619. L histidine transport in via proton symport, periplasmatic
   H+ [periplasm] + L-histidine [periplasm] → H+ [cytosol] + L-histidine [cytosol]

620. Hesperetin 3,7-Diglucuronide diffusion extracellular to periplasm
   Hesperetin 3,7-Diglucuronide [extracellular space] ⇌ Hesperetin 3,7-Diglucuronide [periplasm]

621. Glucuronate transport in via proton symport Hesperetin 3 7-Diglucuronide, periplasmatic
   H+ [periplasm] + Hesperetin 3,7-Diglucuronide [periplasm] → H+ [cytosol] + Hesperetin 3,7-Diglucuronide [cytosol]

622. Hesperetin 3-O-Glucuronide 7-Sulfate diffusion extracellular to periplasm
   Hesperetin 3-O-Glucuronide 7-Sulfate [extracellular space] ⇌ Hesperetin 3-O-Glucuronide 7-Sulfate [periplasm]

623. Glucuronate transport in via proton symport Hesperetin 3-O-Glucuronide 7-Sulfate, periplasmatic
   H+ [periplasm] + Hesperetin 3-O-Glucuronide 7-Sulfate [periplasm] → H+ [cytosol] + Hesperetin 3-O-Glucuronide 7-Sulfate [cytosol]

624. Hesperetin 3-O-Glucuronide (Aglycone Of Hesperidin) diffusion extracellular to periplasm
   Hesperetin 3-O-Glucuronide (Aglycone Of Hesperidin) [extracellular space] ⇌ Hesperetin 3-O-Glucuronide (Aglycone Of Hesperidin) [periplasm]

625. Glucuronate transport in via proton symport Hesperetin 3-O-Glucuronide (Aglycone Of Hesperidin), periplasmatic
   H+ [periplasm] + Hesperetin 3-O-Glucuronide (Aglycone Of Hesperidin) [periplasm] → H+ [cytosol] + Hesperetin 3-O-Glucuronide (Aglycone Of Hesperidin) [cytosol]

626. beta-glucuronidase reaction product export Hesperetin 3-O-Glucuronide (Aglycone Of Hesperidin), periplasmatic
   Hesperetin 3-O-Glucuronide (Aglycone Of Hesperidin) [cytosol] → Hesperetin 3-O-Glucuronide (Aglycone Of Hesperidin) [periplasm]

627. beta-glucuronidase reaction product export Hesperetin 3-O-Sulfate, periplasmatic
   Hesperetin 3-O-Sulfate [cytosol] → Hesperetin 3-O-Sulfate [periplasm]

628. Hesperetin 3-O-Sulfate diffusion extracellular to periplasm
   Hesperetin 3-O-Sulfate [extracellular space] ⇌ Hesperetin 3-O-Sulfate [periplasm]

629. Hesperetin 7-O-Glucuronide 3-Sulfate diffusion extracellular to periplasm
   Hesperetin 7-O-Glucuronide 3-Sulfate [extracellular space] ⇌ Hesperetin 7-O-Glucuronide 3-Sulfate [periplasm]

630. Glucuronate transport in via proton symport Hesperetin 7-O-Glucuronide 3-Sulfate, periplasmatic
   H+ [periplasm] + Hesperetin 7-O-Glucuronide 3-Sulfate [periplasm] → H+ [cytosol] + Hesperetin 7-O-Glucuronide 3-Sulfate [cytosol]

631. Hesperetin 7-O-Glucuronide (Aglycone Of Hesperidin) diffusion extracellular to periplasm
   Hesperetin 7-O-Glucuronide (Aglycone Of Hesperidin) [extracellular space] ⇌ Hesperetin 7-O-Glucuronide (Aglycone Of Hesperidin) [periplasm]

632. Glucuronate transport in via proton symport Hesperetin 7-O-Glucuronide (Aglycone Of Hesperidin), periplasmatic
   H+ [periplasm] + Hesperetin 7-O-Glucuronide (Aglycone Of Hesperidin) [periplasm] → H+ [cytosol] + Hesperetin 7-O-Glucuronide (Aglycone Of Hesperidin) [cytosol]

633. beta-glucuronidase reaction product export Hesperetin 7-O-Glucuronide (Aglycone Of Hesperidin), periplasmatic
   Hesperetin 7-O-Glucuronide (Aglycone Of Hesperidin) [cytosol] → Hesperetin 7-O-Glucuronide (Aglycone Of Hesperidin) [periplasm]

634. beta-glucuronidase reaction product export Hesperetin 7-O-Sulfate, periplasmatic
   Hesperetin 7-O-Sulfate [cytosol] → Hesperetin 7-O-Sulfate [periplasm]

635. Hesperetin 7-O-Sulfate diffusion extracellular to periplasm
   Hesperetin 7-O-Sulfate [extracellular space] ⇌ Hesperetin 7-O-Sulfate [periplasm]

636. beta-glucuronidase reaction product export Hesperetin, periplasmatic
   Hesperetin [cytosol] → Hesperetin [periplasm]

637. Hesperetin diffusion extracellular to periplasm
   Hesperetin [extracellular space] ⇌ Hesperetin [periplasm]

638. Hypoxanthine diffusion extracellular to periplasm
   Hypoxanthine [extracellular space] ⇌ Hypoxanthine [periplasm]

639. Hypoxanthine transport irreversible, periplasmatic
   Hypoxanthine [periplasm] → Hypoxanthine [cytosol]

640. proton diffusion extracellular to periplasm
   H+ [extracellular space] ⇌ H+ [periplasm]

641. ibuprofen acyl glucuronide diffusion extracellular to periplasm
   ibuprofen acyl glucuronide [extracellular space] ⇌ ibuprofen acyl glucuronide [periplasm]

642. Glucuronate transport in via proton symport ibuprofen acyl glucuronide, periplasmatic
   H+ [periplasm] + ibuprofen acyl glucuronide [periplasm] → H+ [cytosol] + ibuprofen acyl glucuronide [cytosol]

643. beta-glucuronidase reaction product export ibuprofen-S, periplasmatic
   ibuprofen-S [cytosol] → ibuprofen-S [periplasm]

644. ibuprofen-S diffusion extracellular to periplasm
   ibuprofen-S [extracellular space] ⇌ ibuprofen-S [periplasm]

645. L-Idonate diffusion extracellular to periplasm
   L-Idonate [extracellular space] ⇌ L-Idonate [periplasm]

646. L-idonate transport via proton symport, reversible, periplasmatic, EC 3.6.3
   H+ [periplasm] + L-Idonate [periplasm] ⇌ H+ [cytosol] + L-Idonate [cytosol]

647. L-isoleucine diffusion extracellular to periplasm
   L-isoleucine [extracellular space] ⇌ L-isoleucine [periplasm]

648. L-isoleucine transport via ABC system, periplasmatic
   ATP [cytosol] + H2O [cytosol] + L-isoleucine [periplasm] → ADP [cytosol] + H+ [cytosol] + L-isoleucine [cytosol] + phosphate [cytosol]

649. L-isoleucine reversible transport via proton symport, periplasmatic
   H+ [periplasm] + L-isoleucine [periplasm] ⇌ H+ [cytosol] + L-isoleucine [cytosol]

650. Indomethacin Glucuronide diffusion extracellular to periplasm
   Indomethacin Glucuronide [extracellular space] ⇌ Indomethacin Glucuronide [periplasm]

651. Glucuronate transport in via proton symport Indomethacin Glucuronide, periplasmatic
   H+ [periplasm] + Indomethacin Glucuronide [periplasm] → H+ [cytosol] + Indomethacin Glucuronide [cytosol]

652. beta-glucuronidase reaction product export Indomethacin, periplasmatic
   Indomethacin [cytosol] → Indomethacin [periplasm]

653. Indomethacin diffusion extracellular to periplasm
   Indomethacin [extracellular space] ⇌ Indomethacin [periplasm]

654. indole-3-acetate diffusion extracellular to periplasm
   indole-3-acetate [extracellular space] ⇌ indole-3-acetate [periplasm]

655. Indole-3-acetate transport in via proton symport reversible, periplasmatic
   H+ [periplasm] + indole-3-acetate [periplasm] ⇌ H+ [cytosol] + indole-3-acetate [cytosol]

656. Indole diffusion extracellular to periplasm
   Indole [extracellular space] ⇌ Indole [periplasm]

657. Indole transport via proton symport, reversible, periplasmatic
   H+ [periplasm] + Indole [periplasm] ⇌ H+ [cytosol] + Indole [cytosol]

658. Inosine diffusion extracellular to periplasm
   Inosine [extracellular space] ⇌ Inosine [periplasm]

659. Inosine Transport in via Proton Symport, Reversible, periplasmatic
   H+ [periplasm] + Inosine [periplasm] ⇌ H+ [cytosol] + Inosine [cytosol]

660. Indanyl Glucuronide M1 diffusion extracellular to periplasm
   Indanyl Glucuronide M1 [extracellular space] ⇌ Indanyl Glucuronide M1 [periplasm]

661. Glucuronate transport in via proton symport Indanyl Glucuronide M1, periplasmatic
   H+ [periplasm] + Indanyl Glucuronide M1 [periplasm] → H+ [cytosol] + Indanyl Glucuronide M1 [cytosol]

662. beta-glucuronidase reaction product export Indinavir, periplasmatic
   Indinavir [cytosol] → Indinavir [periplasm]

663. Indinavir diffusion extracellular to periplasm
   Indinavir [extracellular space] ⇌ Indinavir [periplasm]

664. Isethionic acid diffusion extracellular to periplasm
   Isethionic acid [extracellular space] ⇌ Isethionic acid [periplasm]

665. isethionate transport via ABC system, periplasmatic
   ATP [cytosol] + H2O [cytosol] + Isethionic acid [periplasm] → ADP [cytosol] + H+ [cytosol] + Isethionic acid [cytosol] + phosphate [cytosol]

666. Isoniazid diffusion extracellular to periplasm
   Isoniazid [extracellular space] ⇌ Isoniazid [periplasm]

667. Isoniazid permease, periplasmatic
   Isoniazid [periplasm] ⇌ Isoniazid [cytosol]

668. Isosorbide 5-Mononitrate 2-Beta-D-Glucuronide diffusion extracellular to periplasm
   Isosorbide 5-Mononitrate 2-Beta-D-Glucuronide [extracellular space] ⇌ Isosorbide 5-Mononitrate 2-Beta-D-Glucuronide [periplasm]

669. Glucuronate transport in via proton symport Isosorbide 5-Mononitrate 2-Beta-D-Glucuronide, periplasmatic
   H+ [periplasm] + Isosorbide 5-Mononitrate 2-Beta-D-Glucuronide [periplasm] → H+ [cytosol] + Isosorbide 5-Mononitrate 2-Beta-D-Glucuronide [cytosol]

670. beta-glucuronidase reaction product export Isosorbide 5-Mononitrate, periplasmatic
   Isosorbide 5-Mononitrate [cytosol] → Isosorbide 5-Mononitrate [periplasm]

671. Isosorbide 5-Mononitrate  diffusion extracellular to periplasm
   Isosorbide 5-Mononitrate [extracellular space] ⇌ Isosorbide 5-Mononitrate [periplasm]

672. Ketoprofen Glucuronide diffusion extracellular to periplasm
   Ketoprofen Glucuronide [extracellular space] ⇌ Ketoprofen Glucuronide [periplasm]